One subsystem of 161 (SBRG/bigg_models), a genome-scale metabolic model of an organism or community that the file does not name: 22 reactions and 31 genes.

1. Enolase, EC 4.2.1.11
   D-Glycerate 2-phosphate ⇌ H2O + Phosphoenolpyruvate  (cytosol)
   Genes: SDY_2996

2. Pyruvate kinase, EC 2.7.1.40
   H+ + ADP + Phosphoenolpyruvate → ATP + Pyruvate  (cytosol)
   Genes: SDY_1141 or SDY_1905

3. Pyruvate dehydrogenase, EC 1.2.1, 1.2.1.51, 1.2.4.1
   CoA + NAD+ + Pyruvate → CO2 + NADH + Acetyl-CoA  (cytosol)
   Genes: SDY_0144 and SDY_0145 and SDY_0146

4. Phosphoenolpyruvate synthase, EC 2.7.9.2
   ATP + Pyruvate + H2O → AMP + 2 H+ + Phosphoenolpyruvate + Phosphate  (cytosol)
   Genes: SDY_1794

5. Glucose-1-phosphatase, EC 3.1.3.10
   H2O + D-Glucose 1-phosphate → Phosphate + D-Glucose  (periplasm)
   Genes: SDY_0978

6. Phosphoglycerate mutase, EC 5.4.2.1, 5.4.2.11, 5.4.2.12
   D-Glycerate 2-phosphate ⇌ 3-Phospho-D-glycerate  (cytosol)
   Genes: SDY_4045 or SDY_4656 or SDY_0702

7. Phosphoglycerate kinase, EC 2.7.2.3
   ATP + 3-Phospho-D-glycerate ⇌ ADP + 3-Phospho-D-glyceroyl phosphate  (cytosol)
   Genes: SDY_3156

8. Glyceraldehyde-3-phosphate dehydrogenase, EC 1.2.1.12, 1.2.1.59
   Phosphate + Glyceraldehyde 3-phosphate + NAD+ ⇌ H+ + 3-Phospho-D-glyceroyl phosphate + NADH  (cytosol)
   Genes: SDY_1488

9. Fructose 6-phosphate aldolase, EC 4.1.2
   D-Fructose 6-phosphate ⇌ Dihydroxyacetone + Glyceraldehyde 3-phosphate  (cytosol)
   Genes: SDY_0762 or SDY_3781

10. Fructose-bisphosphate aldolase, EC 4.1.2.13
   D-Fructose 1,6-bisphosphate ⇌ Glyceraldehyde 3-phosphate + Dihydroxyacetone phosphate  (cytosol)
   Genes: SDY_2270 or SDY_3157

11. Triose-phosphate isomerase, EC 5.3.1.1
   Dihydroxyacetone phosphate ⇌ Glyceraldehyde 3-phosphate  (cytosol)
   Genes: SDY_3826

12. Fructose-bisphosphatase, EC 3.1.3.11
   H2O + D-Fructose 1,6-bisphosphate → Phosphate + D-Fructose 6-phosphate  (cytosol)
   Genes: SDY_3819 or SDY_4250

13. Phosphofructokinase, EC 2.7.1.11
   ATP + D-Fructose 6-phosphate → H+ + ADP + D-Fructose 1,6-bisphosphate  (cytosol)
   Genes: SDY_3831 or SDY_1816

14. Glucose-6-phosphate isomerase, EC 5.3.1.9
   D-Glucose 6-phosphate ⇌ D-Fructose 6-phosphate  (cytosol)
   Genes: SDY_4226

15. Glucose-6-phosphate phosphatase, EC 3.1.3.58, 3.1.3.9
   D-Glucose 6-phosphate + H2O → D-Glucose + Phosphate  (cytosol)
   Genes: ybiV

16. Hexokinase (D-glucose:ATP), EC 2.7.1.1, 2.7.1.2
   ATP + D-Glucose → H+ + D-Glucose 6-phosphate + ADP  (cytosol)
   Genes: SDY_2587

17. 1,4-alpha-glucan branching enzyme (glycogen -> bglycogen), EC 2.4.1.18
   Glycogen → branching glycogen  (cytosol)
   Genes: SDY_3578

18. Glycogen phosphorylase, EC 2.4.1.1
   Phosphate + branching glycogen → D-Glucose 1-phosphate  (cytosol)
   Genes: SDY_3659 or SDY_3574

19. Glucose-1-phosphate adenylyltransferase, EC 2.7.7.27
   ATP + H+ + D-Glucose 1-phosphate → ADPglucose + Diphosphate  (cytosol)
   Genes: SDY_3576

20. Glycogen synthase (ADPGlc), EC 2.4.1.21
   ADPglucose → Glycogen + H+ + ADP  (cytosol)
   Genes: SDY_3575

21. Glycogen phosphorylase
   Phosphate + Glycogen → D-Glucose 1-phosphate  (cytosol)
   Genes: SDY_3574 or SDY_3659

22. Glycogen debranching enzyme (bglycogen -> glycogen), EC 2.4.1.18
   branching glycogen → Glycogen  (cytosol)
   Genes: SDY_3577

Subsystem: Glycolysis/Gluconeogenesis